One subsystem of ecModel_batch (SysBioChalmers/EnzymeConstrained_humanModels), a genome-scale metabolic model of Homo sapiens: 23 reactions and 11 genes.

1. (No1)
   LacCer pool [Golgi apparatus] + UDP-N-acetylglucosamine [Golgi apparatus] + 0.00029869 prot_Q9BYG0 [extracellular] → lc3Cer [Golgi apparatus] + UDP [Golgi apparatus]
   Genes: B3GNT5

2. (No1)
   lc3Cer [Golgi apparatus] + UDP-galactose [Golgi apparatus] + 5.4616e-08 prot_Q9Y2C3 [extracellular] → lc4Cer [Golgi apparatus] + UDP [Golgi apparatus]
   Genes: B3GALT5

3. (arm)
   GDP-L-fucose + lc4Cer → pmet_HMR_8262  (Golgi apparatus)
   Genes: FUT1 or FUT2

4. (No1)
   2.6558e-08 prot_P19526 [extracellular] + pmet_HMR_8262 [Golgi apparatus] → GDP [Golgi apparatus] + type I H glycolipid [Golgi apparatus]
   Genes: FUT1

5. HMR_8263
   type I H glycolipid + UDP-N-acetyl-D-galactosamine → type I A glycolipid + UDP  (Golgi apparatus)
   Genes: ABO

6. (No1)
   GDP-L-fucose [Golgi apparatus] + type I A glycolipid [Golgi apparatus] + 3.4636e-05 prot_P51993 [extracellular] → fucacgalfucgalacglcgalgluside heparan sulfate [Golgi apparatus] + GDP [Golgi apparatus]
   Genes: FUT6

7. HMR_8267, EC 2.4.1.40
   type I H glycolipid + UDP-galactose → type I B glycolipid + UDP  (Golgi apparatus)
   Genes: ABO

8. (No1)
   GDP-L-fucose [Golgi apparatus] + type I B glycolipid [Golgi apparatus] + 3.4636e-05 prot_P51993 [extracellular] → fucgalfucgalacglcgalgluside heparan sulfate [Golgi apparatus] + GDP [Golgi apparatus]
   Genes: FUT6

9. (No1)
   GDP-L-fucose [Golgi apparatus] + type I H glycolipid [Golgi apparatus] + 3.4636e-05 prot_P51993 [extracellular] → GDP [Golgi apparatus] + glycolipid [Golgi apparatus]
   Genes: FUT6

10. (No2)
   0.039683 prot_Q10981 [extracellular] + pmet_HMR_8262 [Golgi apparatus] → GDP [Golgi apparatus] + type I H glycolipid [Golgi apparatus]
   Genes: FUT2

11. (No1)
   GDP-L-fucose [Golgi apparatus] + lc4Cer [Golgi apparatus] + 3.4636e-05 prot_P51993 [extracellular] → GDP [Golgi apparatus] + glycolipid [Golgi apparatus]
   Genes: FUT6

12. (arm)
   CMP-N-acetylneuraminate + lc4Cer → pmet_HMR_8318  (Golgi apparatus)
   Genes: ST3GAL4 or ST3GAL3

13. (No1)
   0.00047081 prot_Q11206 [extracellular] + pmet_HMR_8318 [Golgi apparatus] → acngalacglcgalgluside heparan sulfate [Golgi apparatus] + CMP [Golgi apparatus]
   Genes: ST3GAL4

14. (No2)
   8.6806e-06 prot_Q11203 [extracellular] + pmet_HMR_8318 [Golgi apparatus] → acngalacglcgalgluside heparan sulfate [Golgi apparatus] + CMP [Golgi apparatus]
   Genes: ST3GAL3

15. (No1)
   lc3Cer [Golgi apparatus] + UDP-galactose [Golgi apparatus] + 0.0015694 prot_Q9Y2A9 [extracellular] → lactoneotetraosylceramide [Golgi apparatus] + UDP [Golgi apparatus]
   Genes: B3GNT3

16. (No1)
   lactoneotetraosylceramide [Golgi apparatus] + UDP-N-acetylglucosamine [Golgi apparatus] + 0.0015694 prot_Q9NY97 [extracellular] → nLc5Cer [Golgi apparatus] + UDP [Golgi apparatus]
   Genes: B3GNT2

17. (No1)
   nLc5Cer [Golgi apparatus] + UDP-galactose [Golgi apparatus] + 0.0015694 prot_Q9Y2A9 [extracellular] → nLc6Cer [cytosol] + UDP [Golgi apparatus]
   Genes: B3GNT3

18. (arm)
   GDP-L-fucose + lactoneotetraosylceramide → pmet_HMR_8280  (Golgi apparatus)
   Genes: FUT1 or FUT2

19. (No1)
   2.6558e-08 prot_P19526 [extracellular] + pmet_HMR_8280 [Golgi apparatus] → GDP [Golgi apparatus] + type II H glycolipid [Golgi apparatus]
   Genes: FUT1

20. HMR_8284, EC 2.4.1.40
   type II H glycolipid + UDP-N-acetyl-D-galactosamine → acgalfuc12gal14acglcgalgluside heparan sulfate + UDP  (Golgi apparatus)
   Genes: ABO

21. (No1)
   acgalfuc12gal14acglcgalgluside heparan sulfate [Golgi apparatus] + UDP-galactose [Golgi apparatus] + 0.0015694 prot_Q9Y2A9 [extracellular] → galacgalfuc12gal14acglcgalgluside heparan sulfate [Golgi apparatus] + UDP [Golgi apparatus]
   Genes: B3GNT3

22. (No2)
   0.039683 prot_Q10981 [extracellular] + pmet_HMR_8280 [Golgi apparatus] → GDP [Golgi apparatus] + type II H glycolipid [Golgi apparatus]
   Genes: FUT2

23. (No1)
   CMP-N-acetylneuraminate [Golgi apparatus] + lactoneotetraosylceramide [Golgi apparatus] + 0.00047081 prot_Q9Y274 [extracellular] → CMP [Golgi apparatus] + sialyl-3-paragloboside [Golgi apparatus]
   Genes: ST3GAL6

Subsystem: Blood group biosynthesis